The Consensus Genome-Scale Metabolic Model of Yeast (hongzhonglu/digital_cell_course): Alternate carbon metabolism
Organism: Saccharomyces cerevisiae S288C
6 reactions and 3 genes.

reaction | equation | compartment | EC | gene rule | PMID
2-Deoxy-D-glucose 6-phosphate phosphohydrolase | H2O + 2-deoxy-D-glucose 6-phosphate ⇌ phosphate + 2-deoxy-D-glucose | cytoplasm | 3.1.3.68 | DOG2 [YHR043C] or DOG1 [YHR044C] | -
beta-glucosidase (methyl-alpha-D-glucoside) | H2O + methyl alpha-D-glucopyranoside ⇌ D-glucose + methanol | cytoplasm | 3.2.1.21 | - | -
arabinose reductase (D-arabinose) | D-arabinose + H+ + NADPH → NADP(+) + D-arabinitol | cytoplasm | - | - | -
D-arabinose 1-dehydrogenase (NADP) | D-arabinose + NADP(+) → D-arabinono-1,4-lactone + H+ + NADPH | cytoplasm | 1.1.1.117 | ARA1 [YBR149W] | -
Carboxylic ester hydrolases | acetate + H+ + Hydroquinone → H2O + 4-hydroxyphenyl acetate | cytoplasm | 3.1.1.-, 3.1.1.2 | - | -
3-oxopropanoate carboxy-lyase | H+ + 3-oxopropanoate → acetaldehyde + CO2 | cytoplasm | 4.1.1.-, 4.2.1.155 | - | -

Genes: ARA1, DOG2, DOG1